Murein Recycling in an organism or community that the file does not name
Subsystem of bin38_SPAdes_re-assembly_contigs.fa_assembly.RAST.mdl (vicru93/Community-scale-metabolic-modelling-in-AD), a genome-scale metabolic model of an organism or community that the file does not name. It holds 6 reactions and 4 genes.
The model file names no subsystems; reactions are grouped by the subsystem or pathway that their identifiers have in BiGG, VMH, KEGG or MetaCyc, so a group may be only a fragment of its pathway.

- H2O + two disacharide linked murein units, tetrapeptide corsslinked tetrapeptide (A2pm->D-ala) (middle of chain) <=> two linked disacharide tetrapeptide murein units (uncrosslinked, middle of chain) in the cytosol. murein D,D-endopeptidase (murein4px4p) (periplasm), encoded by bin38_SPAdes_re-assembly_contigs.fa_assembly.RAST.CDS.1553 and bin38_SPAdes_re-assembly_contigs.fa_assembly.RAST.CDS.1553_mRNA.
- H2O + N-Acetyl-D-glucosamine(anhydrous)N-Acetylmuramyl-tripeptide <=> L-alanine-D-glutamate-meso-2,6-diaminoheptanedioate + N-Acetyl-D-glucosamine(anhydrous)N-Acetylmuramic acid in the cytosol. N-Acetyl-D-glucosamine(anhydrous)N-Acetylmuramyl-tripeptide amidase, encoded by bin38_SPAdes_re-assembly_contigs.fa_assembly.RAST.CDS.902 and bin38_SPAdes_re-assembly_contigs.fa_assembly.RAST.CDS.902_mRNA.
- H2O + 1,6-anhydrous-N-Acetylmuramyl-tripeptide <=> L-alanine-D-glutamate-meso-2,6-diaminoheptanedioate + 1,6-anhydrous-N-Acetylmuramate in the cytosol. anhydrous-N-Acetylmuramyl-tripeptide amidase, encoded by bin38_SPAdes_re-assembly_contigs.fa_assembly.RAST.CDS.902 and bin38_SPAdes_re-assembly_contigs.fa_assembly.RAST.CDS.902_mRNA.
- H2O + 1,6-anhydrous-N-Acetylmuramyl-tetrapeptide <=> L-alanine-D-glutamate-meso-2,6-diaminoheptanedioate-D-alanine + 1,6-anhydrous-N-Acetylmuramate in the cytosol. anhydrous-N-Acetylmuramyl-tetrapeptide amidase, encoded by bin38_SPAdes_re-assembly_contigs.fa_assembly.RAST.CDS.902 and bin38_SPAdes_re-assembly_contigs.fa_assembly.RAST.CDS.902_mRNA.
- H2O + N-Acetyl-D-glucosamine(anhydrous)N-Acetylmuramyl-tetrapeptide <=> L-alanine-D-glutamate-meso-2,6-diaminoheptanedioate-D-alanine + N-Acetyl-D-glucosamine(anhydrous)N-Acetylmuramic acid in the cytosol. N-Acetyl-D-glucosamine(anhydrous)N-Acetylmuramyl-tetrapeptide amidase, encoded by bin38_SPAdes_re-assembly_contigs.fa_assembly.RAST.CDS.902 and bin38_SPAdes_re-assembly_contigs.fa_assembly.RAST.CDS.902_mRNA.
- H2O + three disacharide linked murein units (tetrapeptide crosslinked tetrapeptide (A2pm->D-ala) & tetrapeptide corsslinked tetrapeptide (A2pm->D-ala)) (middle of chain) <=> three disacharide linked murein units (tetrapeptide crosslinked tetrapeptide (A2pm->D-ala), one uncrosslinked tetrapaptide) (middle of chain) in the cytosol. murein D,D-endopeptidase (murein4px4px4p) (periplasm), encoded by bin38_SPAdes_re-assembly_contigs.fa_assembly.RAST.CDS.1553 and bin38_SPAdes_re-assembly_contigs.fa_assembly.RAST.CDS.1553_mRNA.

Genes: bin38_SPAdes_re-assembly_contigs.fa_assembly.RAST.CDS.1553, bin38_SPAdes_re-assembly_contigs.fa_assembly.RAST.CDS.1553_mRNA, bin38_SPAdes_re-assembly_contigs.fa_assembly.RAST.CDS.902, bin38_SPAdes_re-assembly_contigs.fa_assembly.RAST.CDS.902_mRNA